One subsystem of AGORA2 Enterococcus faecalis SF370, a genome-scale metabolic model of Enterococcus faecalis SF370, version 2.01: 4 reactions and 4 genes.

1. Adenine Phosphoribosyltransferase, EC 2.4.2.7, 2.4.2.8
   Adenine + 5-Phospho-alpha-D-ribose 1-diphosphate => AMP + Diphosphate  (cytosol)
   Genes: UM3_RS12610

2. Guanine Phosphoribosyltransferase, EC 2.4.2.22, 2.4.2.7, 2.4.2.8
   Guanine + 5-Phospho-alpha-D-ribose 1-diphosphate => GMP + Diphosphate  (cytosol)
   Genes: UM3_RS05245

3. Hypoxanthine Phosphoribosyltransferase (Hypoxanthine), EC 2.4.2.8
   Hypoxanthine + 5-Phospho-alpha-D-ribose 1-diphosphate => IMP + Diphosphate  (cytosol)
   Genes: UM3_RS05245

4. uracil phosphoribosyltransferase, EC 2.4.2.9
   5-Phospho-alpha-D-ribose 1-diphosphate + uracil => Diphosphate + UMP  (cytosol)
   Genes: UM3_RS12770 and (UM3_RS12770 or UM3_RS16500)

Subsystem: Nucleotide salvage pathway